Transport, Inner Membrane in an organism or community that the file does not name (part 2 of 3)
Subsystem of SRR9205619.asm1 (Gibbons-Lab/2021_microbiome_course_data), a genome-scale metabolic model of an organism or community that the file does not name. It holds 407 reactions and 249 genes.
The model file names no subsystems; reactions are grouped by the subsystem or pathway that their identifiers have in BiGG, VMH, KEGG or MetaCyc, so a group may be only a fragment of its pathway.

reaction | equation | compartment | EC | gene rule | PMID
D-fructuronate transport via proton symport, reversible (periplasm) | D-Fructuronate [periplasm] + H+ [periplasm] → D-Fructuronate [cytosol] + H+ [cytosol] | several | - | k141_13_1 | -
L-fucose transport via proton symport (periplasm) | L-Fucose [periplasm] + H+ [periplasm] → L-Fucose [cytosol] + H+ [cytosol] | several | - | k141_85_1 | -
Fumarate transport via proton symport (2 H) (periplasm) | Fumarate [periplasm] + 2 H+ [periplasm] → Fumarate [cytosol] + 2 H+ [cytosol] | several | - | k141_1182_1 | -
Fumarate transport via proton symport (3 H) (periplasm) | Fumarate [periplasm] + 3 H+ [periplasm] → Fumarate [cytosol] + 3 H+ [cytosol] | several | - | k141_1855_1 or k141_2922_1 or k141_602_2 | -
Sn-glycerol-3-phosphocholine transport via ABC system (periplasm) | ATP [cytosol] + Sn-Glycero-3-phosphocholine [periplasm] + H2O [cytosol] → ADP [cytosol] + Sn-Glycero-3-phosphocholine [cytosol] + H+ [cytosol] + Phosphate [cytosol] | several | - | k141_136_1 | -
Sn-glycerol-3-phosphoethanolamine transport via ABC system (periplasm) | ATP [cytosol] + Sn-Glycero-3-phosphoethanolamine [periplasm] + H2O [cytosol] → ADP [cytosol] + Sn-Glycero-3-phosphoethanolamine [cytosol] + H+ [cytosol] + Phosphate [cytosol] | several | - | k141_136_1 | -
Sn-glycerol-3-phosphoglycerol transport via ABC system (periplasm) | ATP [cytosol] + Glycerophosphoglycerol [periplasm] + H2O [cytosol] → ADP [cytosol] + Glycerophosphoglycerol [cytosol] + H+ [cytosol] + Phosphate [cytosol] | several | - | k141_136_1 | -
Sn-glycerol-3-phosphoethanolamine transport via ABC system (periplasm) | ATP [cytosol] + Sn-Glycero-3-phospho-1-inositol [periplasm] + H2O [cytosol] → ADP [cytosol] + Sn-Glycero-3-phospho-1-inositol [cytosol] + H+ [cytosol] + Phosphate [cytosol] | several | - | k141_136_1 | -
Sn-glycerol-3-phosphoserine transport via ABC system (periplasm) | ATP [cytosol] + Glycerophosphoserine [periplasm] + H2O [cytosol] → ADP [cytosol] + Glycerophosphoserine [cytosol] + H+ [cytosol] + Phosphate [cytosol] | several | - | k141_136_1 | -
Glucose-6-phosphate transport via phosphate antiport (periplasm) | D-Glucose 6-phosphate [periplasm] + 2 Phosphate [cytosol] → D-Glucose 6-phosphate [cytosol] + 2 Phosphate [periplasm] | several | - | k141_2005_1 | -
L-galactonate transport via proton symport (periplasm) | L-Galactonate [periplasm] + H+ [periplasm] → L-Galactonate [cytosol] + H+ [cytosol] | several | - | k141_281_2 | -
D-galactonate transport via proton symport (periplasm) | D-Galactonate [periplasm] + H+ [periplasm] → D-Galactonate [cytosol] + H+ [cytosol] | several | - | k141_1124_1 | -
D-galactarte transport via proton symport, reversible (periplasm) | D-Galactarate [periplasm] + H+ [periplasm] → D-Galactarate [cytosol] + H+ [cytosol] | several | - | k141_1124_1 or k141_1849_2 | -
D-galacturonate transport via proton symport, reversible (periplasm) | D-Galacturonate [periplasm] + H+ [periplasm] → D-Galacturonate [cytosol] + H+ [cytosol] | several | - | k141_1477_1 or k141_2196_2 or (k141_2354_1 and k141_939_3) | -
D-galactose transport via ABC system (periplasm) | ATP [cytosol] + D-Galactose [periplasm] + H2O [cytosol] → ADP [cytosol] + D-Galactose [cytosol] + H+ [cytosol] + Phosphate [cytosol] | several | 3.6.3.17 | (k141_2185_2 and k141_2618_2) or (k141_2618_1 and k141_2618_2) or (k141_2144_3 and k141_738_1 and k141_738_2) or (k141_2185_2 and k141_2618_1 and k141_2618_2) | -
D-galactose transport in via proton symport (periplasm) | D-Galactose [periplasm] + H+ [periplasm] → D-Galactose [cytosol] + H+ [cytosol] | several | - | k141_1615_2 | -
D-Glucosamine 6-phosphate transport via phosphate antiport (periplasm) | D-Glucosamine 6-phosphate [periplasm] + 2 Phosphate [cytosol] → D-Glucosamine 6-phosphate [cytosol] + 2 Phosphate [periplasm] | several | - | k141_2005_1 | -
D-gluconate transport via proton symport, reversible (periplasm) | D-Gluconate [periplasm] + H+ [periplasm] → D-Gluconate [cytosol] + H+ [cytosol] | several | - | k141_13_1 or k141_2406_1 or k141_669_2 | -
D-glucarate transport via proton symport, reversible (periplasm) | D-Glucarate [periplasm] + H+ [periplasm] → D-Glucarate [cytosol] + H+ [cytosol] | several | - | k141_1124_1 or k141_1849_2 | -
D-glucuronate transport via proton symport, reversible (periplasm) | D-Glucuronate [periplasm] + H+ [periplasm] → D-Glucuronate [cytosol] + H+ [cytosol] | several | - | k141_1477_1 or k141_2196_2 or (k141_2354_1 and k141_939_3) | -
D-glucose transport via ABC system (periplasm) | ATP [cytosol] + D-Glucose [periplasm] + H2O [cytosol] → ADP [cytosol] + D-Glucose [cytosol] + H+ [cytosol] + Phosphate [cytosol] | several | 3.6.3.17 | (k141_136_1 and k141_677_1) or (k141_2144_3 and k141_738_1 and k141_738_2) | -
D-glucose transport in via proton symport (periplasm) | D-Glucose [periplasm] + H+ [periplasm] → D-Glucose [cytosol] + H+ [cytosol] | several | - | k141_1615_2 or k141_2917_144 | -
L-glutamine transport via ABC system (periplasm) | ATP [cytosol] + L-Glutamine [periplasm] + H2O [cytosol] → ADP [cytosol] + L-Glutamine [cytosol] + H+ [cytosol] + Phosphate [cytosol] | several | 3.6.3.21 | k141_2807_2 or (k141_2318_2 and k141_2807_2) or (k141_2586_1 and k141_2807_2) | -
Glutarate reversible transport via symport  periplasm | Glutarate [periplasm] + H+ [periplasm] → Glutarate [cytosol] + H+ [cytosol] | several | - | k141_3043_1 | -
L-glutamate transport via ABC system (periplasm) | ATP [cytosol] + L-Glutamate [periplasm] + H2O [cytosol] → ADP [cytosol] + L-Glutamate [cytosol] + H+ [cytosol] + Phosphate [cytosol] | several | 3.6.3.21 | (k141_2807_1 and k141_2807_2) or (k141_1568_2 and k141_2807_1 and k141_2807_2) or (k141_2318_2 and k141_2807_1 and k141_2807_2) or (k141_1568_2 and k141_1680_1 and k141_2586_1 and k141_2807_2) | -
4-aminobutyrate/glutamate antiport (periplasm) | 4-Aminobutanoate [cytosol] + L-Glutamate [periplasm] ⇌ 4-Aminobutanoate [periplasm] + L-Glutamate [cytosol] | several | - | k141_2589_1 | -
4-aminobutyrate transport in via proton symport (periplasm) | 4-Aminobutanoate [periplasm] + H+ [periplasm] → 4-Aminobutanoate [cytosol] + H+ [cytosol] | several | - | k141_2207_2 | -
L-glutamate transport via proton symport, reversible (periplasm) | L-Glutamate [periplasm] + H+ [periplasm] → L-Glutamate [cytosol] + H+ [cytosol] | several | - | k141_3140_1 or k141_939_3 | -
Na+/glutamate symport (periplasm) | L-Glutamate [periplasm] + Sodium [periplasm] → L-Glutamate [cytosol] + Sodium [cytosol] | several | - | k141_3139_2 or k141_939_3 | -
Glyceraldehyde facilitated diffusion (periplasm) | D-Glyceraldehyde [periplasm] ⇌ D-Glyceraldehyde [cytosol] | several | - | k141_1072_2 | -
Glycine betaine transport via ABC system (periplasm) | ATP [cytosol] + Glycine betaine [periplasm] + H2O [cytosol] → ADP [cytosol] + Glycine betaine [cytosol] + H+ [cytosol] + Phosphate [cytosol] | several | - | k141_1703_64 or k141_1754_36 or k141_808_19 or (k141_1022_2 and k141_1104_2) | -
Glycine betaine transport via proton symport (periplasm) | Glycine betaine [periplasm] + H+ [periplasm] → Glycine betaine [cytosol] + H+ [cytosol] | several | - | k141_1062_1 or k141_1479_1 or k141_65_2 | -
Betaine transport  sodium symport | Glycine betaine [periplasm] + Sodium [periplasm] → Glycine betaine [cytosol] + Sodium [cytosol] | several | - | k141_3136_4 | -
Sn-Glycerol 2-phosphate transport via ABC system (periplasm) | ATP [cytosol] + Glycerol 2-phosphate [periplasm] + H2O [cytosol] → ADP [cytosol] + Glycerol 2-phosphate [cytosol] + H+ [cytosol] + Phosphate [cytosol] | several | - | k141_136_1 | -
Sn-Glycerol 3-phosphate transport via ABC system (periplasm) | ATP [cytosol] + Glycerol 3-phosphate [periplasm] + H2O [cytosol] → ADP [cytosol] + Glycerol 3-phosphate [cytosol] + H+ [cytosol] + Phosphate [cytosol] | several | 3.6.3.20 | k141_136_1 | -
Glycerol-3-phosphate : phosphate antiporter (periplasm) | Glycerol 3-phosphate [periplasm] + Phosphate [cytosol] → Glycerol 3-phosphate [cytosol] + Phosphate [periplasm] | several | - | k141_1379_75 | -
D-glycerate transport via proton symport, reversible (periplasm) | (R)-Glycerate [periplasm] + H+ [periplasm] → (R)-Glycerate [cytosol] + H+ [cytosol] | several | - | k141_1124_1 or k141_1849_2 | -
Glycolate transport via proton symport, reversible (periplasm) | Glycolate [periplasm] + H+ [periplasm] → Glycolate [cytosol] + H+ [cytosol] | several | - | k141_1260_2 | -
Glycolate transport via sodium symport (periplasm) | Glycolate [periplasm] + Sodium [periplasm] → Glycolate [cytosol] + Sodium [cytosol] | several | - | k141_2942_1 | -
Glycerol transport via channel (periplasm) | Glycerol [cytosol] ⇌ Glycerol [periplasm] | several | - | k141_1072_2 (can also be spontaneous) | -
Guanine transport in via proton symport (periplasm) | Guanine [periplasm] + H+ [periplasm] → Guanine [cytosol] + H+ [cytosol] | several | - | k141_1390_1 or k141_3173_7 | -
Guanine transport via diffusion (periplasm) | Guanine [periplasm] ⇌ Guanine [cytosol] | several | - | k141_1390_1 or k141_1780_3 or k141_3173_7 | -
L-gulonate transport | L-gulonate [periplasm] + H+ [periplasm] → L-gulonate [cytosol] + H+ [cytosol] | several | - | - | -
H2O transport via diffusion (periplasm) | H2O [periplasm] ⇌ H2O [cytosol] | several | - | k141_2257_2 (can also be spontaneous) | -
H2s transport (periplasm) | Hydrogen sulfide [cytosol] → Hydrogen sulfide [periplasm] | several | - | none (spontaneous) | -
Hydrogen transport diffusion (periplasm) | Hydrogen [periplasm] ⇌ Hydrogen [cytosol] | several | - | none (spontaneous) | -
3-hydroxycinnamic acid transport via proton symport, reversible (periplasm) | 3-hydroxycinnamic acid [periplasm] + H+ [periplasm] → 3-hydroxycinnamic acid [cytosol] + H+ [cytosol] | several | - | - | -
Hexanoate transport via proton symport, reversible (periplasm) | H+ [periplasm] + Hexanoate (n-C6:0) [periplasm] → H+ [cytosol] + Hexanoate (n-C6:0) [cytosol] | several | - | k141_852_1 | -
Mercury  Hg2  transport via diffusion  periplasm to cytoplasm | Mercury charged 2 [periplasm] → Mercury charged 2 [cytosol] | several | - | - | -
L-histidine transport via ABC system (periplasm) | ATP [cytosol] + H2O [cytosol] + L-Histidine [periplasm] → ADP [cytosol] + H+ [cytosol] + L-Histidine [cytosol] + Phosphate [cytosol] | several | 3.6.3.21 | (k141_126_2 and k141_808_19) or (k141_1617_1 and k141_1617_2 and k141_2397_1) or (k141_1617_1 and k141_1617_2 and k141_2899_2) or (k141_1568_2 and k141_1680_1 and k141_2586_1 and k141_2807_2) | -
L-histidine reversible transport via proton symport (periplasm) | H+ [periplasm] + L-Histidine [periplasm] → H+ [cytosol] + L-Histidine [cytosol] | several | - | k141_899_3 | -
H+/K+ gastric/non-gastric P-ATPase and ABC ATPase (periplasm) | ATP [cytosol] + H2O [cytosol] + Potassium [periplasm] → ADP [cytosol] + H+ [periplasm] + Potassium [cytosol] + Phosphate [cytosol] | several | 3.6.3.10, 3.6.3.12 | k141_2917_150 and k141_2917_151 and k141_2917_152 | -
L-homoserineserine efflux via proton symport | H+ [periplasm] + L-Homoserine [cytosol] → H+ [cytosol] + L-Homoserine [periplasm] | several | - | k141_1710_1 or k141_2556_1 | -
3-(3-hydroxyphenyl)propionate transport via proton symport, reversible (periplasm) | 3-(3-hydroxy-phenyl)propionate [periplasm] + H+ [periplasm] → 3-(3-hydroxy-phenyl)propionate [cytosol] + H+ [cytosol] | several | - | - | -
Hypoxanthine transport in via proton symport (periplasm) | H+ [periplasm] + Hypoxanthine [periplasm] → H+ [cytosol] + Hypoxanthine [cytosol] | several | - | k141_3173_7 | -
Hypoxanthine transport (periplasm) | Hypoxanthine [periplasm] ⇌ Hypoxanthine [cytosol] | several | - | k141_1780_3 or k141_3173_7 | -
Citrate transport via sodium symport  periplasm | Isocitrate [periplasm] + Sodium [periplasm] → Isocitrate [cytosol] + Sodium [cytosol] | several | - | k141_41_2 | -
Isocitrate transport periplasm | Isocitrate [periplasm] → Isocitrate [cytosol] | several | - | k141_41_2 | -
L-idonate transport via proton symport, reversible (periplasm) | H+ [periplasm] + L-Idonate [periplasm] → H+ [cytosol] + L-Idonate [cytosol] | several | 3.6.3 | k141_669_2 | -
Indole transport via proton symport, irreversible (periplasm) | H+ [periplasm] + Indole [periplasm] → H+ [cytosol] + Indole [cytosol] | several | - | k141_1704_2 or (k141_1319_4 and k141_3176_1) or (k141_1662_1 and k141_1704_2) or (k141_1704_2 and k141_1963_71) or (k141_1662_1 and k141_1704_2 and k141_1963_71) | -
Indole transport via proton symport, reversible (periplasm) | H+ [periplasm] + Indole [periplasm] → H+ [cytosol] + Indole [cytosol] | several | - | k141_904_1 | -
Na+/myo-inositol symporter (periplasm) | Myo-Inositol [periplasm] + Sodium [periplasm] → Myo-Inositol [cytosol] + Sodium [cytosol] | several | - | k141_1454_1 | -
Isethionate transport via ABC system (periplasm) | ATP [cytosol] + H2O [cytosol] + Isethionic acid [periplasm] → ADP [cytosol] + H+ [cytosol] + Isethionic acid [cytosol] + Phosphate [cytosol] | several | - | k141_3144_1 or k141_508_2 or (k141_1250_2 and k141_674_2) or (k141_3144_1 and k141_674_2) or (k141_508_2 and k141_942_1) or (k141_2837_42 and k141_3144_1 and k141_674_2) or (k141_3144_1 and k141_508_2 and k141_674_2) or (k141_508_1 and k141_508_2 and k141_942_1) | -
L-alanyl-D-glutamate transport in via proton symport (periplasm) | L-alanine-D-glutamate [periplasm] + H+ [periplasm] → L-alanine-D-glutamate [cytosol] + H+ [cytosol] | several | - | k141_2228_1 or k141_580_1 | -
L-alanyl-L-glutamate transport in via proton symport (periplasm) | L-alanine-L-glutamate [periplasm] + H+ [periplasm] → L-alanine-L-glutamate [cytosol] + H+ [cytosol] | several | - | k141_2228_1 or k141_580_1 | -
Lipoate transport via proton symport (periplasm) | H+ [periplasm] + Lipoate [periplasm] → H+ [cytosol] + Lipoate [cytosol] | several | - | - | -
L-Lyxose transport via proton symport (periplasm) | H+ [periplasm] + L-Lyxose [periplasm] → H+ [cytosol] + L-Lyxose [cytosol] | several | - | k141_2837_23 or k141_2870_3 | -
L-lactate reversible transport via proton symport (periplasm) | H+ [periplasm] + L-Lactate [periplasm] → H+ [cytosol] + L-Lactate [cytosol] | several | - | k141_1260_2 | -
D-Malate transport via proton symport (2 H) (periplasm) | 2 H+ [periplasm] + D-Malate [periplasm] → 2 H+ [cytosol] + D-Malate [cytosol] | several | - | k141_1182_1 | -
Maltohexaose transport via ABC system (periplasm) | ATP [cytosol] + H2O [cytosol] + Maltohexaose [periplasm] → ADP [cytosol] + H+ [cytosol] + Maltohexaose [cytosol] + Phosphate [cytosol] | several | - | k141_2842_1 and k141_2842_2 and k141_629_2 and k141_677_1 | -
Maltopentaose transport via ABC system (periplasm) | ATP [cytosol] + H2O [cytosol] + Maltopentaose [periplasm] → ADP [cytosol] + H+ [cytosol] + Maltopentaose [cytosol] + Phosphate [cytosol] | several | - | k141_2842_1 and k141_2842_2 and k141_629_2 and k141_677_1 | -
Maltotriose transport via ABC system (periplasm) | ATP [cytosol] + H2O [cytosol] + Maltotriose [periplasm] → ADP [cytosol] + H+ [cytosol] + Maltotriose [cytosol] + Phosphate [cytosol] | several | 3.6.3 | k141_2842_1 and k141_2842_2 and k141_629_2 and k141_677_1 | -
Maltotetraose transport via ABC system (periplasm) | ATP [cytosol] + H2O [cytosol] + Maltotetraose [periplasm] → ADP [cytosol] + H+ [cytosol] + Maltotetraose [cytosol] + Phosphate [cytosol] | several | 3.6.3 | k141_2842_1 and k141_2842_2 and k141_629_2 and k141_677_1 | -
Maltose transport via ABC system (periplasm) | ATP [cytosol] + H2O [cytosol] + Maltose [periplasm] → ADP [cytosol] + H+ [cytosol] + Maltose [cytosol] + Phosphate [cytosol] | several | 3.6.3.19 | k141_2842_1 and k141_2842_2 and k141_629_2 and k141_677_1 | -
Malate transport via proton symport (2 H) (periplasm) | 2 H+ [periplasm] + L-Malate [periplasm] → 2 H+ [cytosol] + L-Malate [cytosol] | several | - | k141_1182_1 | -
Malate transport via proton symport (3 H) (periplasm) | 3 H+ [periplasm] + L-Malate [periplasm] → 3 H+ [cytosol] + L-Malate [cytosol] | several | - | k141_1855_1 or k141_2922_1 | -
Mannose-6-phosphate transport via phosphate antiport (periplasm) | D-Mannose 6-phosphate [periplasm] + 2 Phosphate [cytosol] → D-Mannose 6-phosphate [cytosol] + 2 Phosphate [periplasm] | several | - | k141_2005_1 | -
Methanol reversible transport via diffusion (periplasm) | Methanol [periplasm] ⇌ Methanol [cytosol] | several | - | none (spontaneous) | -
D-methionine transport via ABC system (periplasm) | ATP [cytosol] + H2O [cytosol] + D-Methionine [periplasm] → ADP [cytosol] + H+ [cytosol] + D-Methionine [cytosol] + Phosphate [cytosol] | several | - | (k141_3208_2 and k141_3208_3) or (k141_1742_2 and k141_3208_2 and k141_3208_3) | -
1-O-methyl-Beta-D-glucuronate transport via proton symport (periplasm) | H+ [periplasm] + 1-O-methyl-Beta-D-glucuronate [periplasm] → H+ [cytosol] + 1-O-methyl-Beta-D-glucuronate [cytosol] | several | - | k141_264_13 | -
L-methionine S-oxide transport via ABC system (periplasm) | ATP [cytosol] + H2O [cytosol] + L-Methionine Sulfoxide [periplasm] → ADP [cytosol] + H+ [cytosol] + L-Methionine Sulfoxide [cytosol] + Phosphate [cytosol] | several | - | - | -
L-methionine R-oxide transport via ABC system (periplasm) | ATP [cytosol] + H2O [cytosol] + L-methionine-R-sulfoxide [periplasm] → ADP [cytosol] + H+ [cytosol] + L-methionine-R-sulfoxide [cytosol] + Phosphate [cytosol] | several | - | - | -
Magnesium transport in via proton symport (periplasm) | H+ [periplasm] + Magnesium [periplasm] → H+ [cytosol] + Magnesium [cytosol] | several | - | k141_1703_107 | -
S-methylmethionine permease (periplasm) | H+ [periplasm] + S-Methyl-L-methionine [periplasm] → H+ [cytosol] + S-Methyl-L-methionine [cytosol] | several | - | k141_1686_3 | -
Methanesulfonate transport via ABC system (periplasm) | ATP [cytosol] + H2O [cytosol] + Methanesulfonate [periplasm] → ADP [cytosol] + H+ [cytosol] + Methanesulfonate [cytosol] + Phosphate [cytosol] | several | - | k141_3144_1 or k141_508_2 or (k141_1250_2 and k141_674_2) or (k141_3144_1 and k141_674_2) or (k141_508_2 and k141_942_1) or (k141_2837_42 and k141_3144_1 and k141_674_2) or (k141_3144_1 and k141_508_2 and k141_674_2) or (k141_508_1 and k141_508_2 and k141_942_1) | -
Passive diffusion | M-Xylene [periplasm] ⇌ M-Xylene [cytosol] | several | - | - | -
Nicotinic acid uptake (periplasm) | Nicotinate [periplasm] → Nicotinate [cytosol] | several | - | - | -
Ammonia transport out via proton antiport | H+ [periplasm] + Ammonium [cytosol] → H+ [cytosol] + Ammonium [periplasm] | several | - | k141_1741_14 | -
Nickel transport out via antiport (periplasm) | H+ [periplasm] + Potassium [periplasm] + Nickel [cytosol] → H+ [cytosol] + Potassium [cytosol] + Nickel [periplasm] | several | - | k141_1963_71 or k141_381_28 or (k141_1687_212 and k141_1963_71) or (k141_1687_212 and k141_381_28) | -
NMN permease (periplasm) | NMN [periplasm] → NMN [cytosol] | several | - | k141_1163_8 | -
Nitrate transport via ABC system (periplasm) | ATP [cytosol] + H2O [cytosol] + Nitrate [periplasm] → ADP [cytosol] + H+ [cytosol] + Nitrate [cytosol] + Phosphate [cytosol] | several | 3.6.3.26 | (k141_508_2 and k141_674_2) or (k141_508_2 and k141_942_1) | -
Nitrate transport in via proton symport (periplasm) | H+ [periplasm] + Nitrate [periplasm] → H+ [cytosol] + Nitrate [cytosol] | several | - | k141_2072_2 | -
Oxaloacetate transport via proton symport 2 H  periplasm | 2 H+ [periplasm] + Oxaloacetate [periplasm] → 2 H+ [cytosol] + Oxaloacetate [cytosol] | several | - | k141_1182_1 | -
Orotate transport via proton symport (2 H) (periplasm) | 2 H+ [periplasm] + Orotate [periplasm] → 2 H+ [cytosol] + Orotate [cytosol] | several | - | k141_1182_1 | -
Phosphatidate transport via ABC system (n-C12:0, periplasm) | ATP [cytosol] + H2O [cytosol] + 1,2-didodecanoyl-sn-glycerol 3-phosphate [cytosol] → ADP [cytosol] + H+ [cytosol] + 1,2-didodecanoyl-sn-glycerol 3-phosphate [periplasm] + Phosphate [cytosol] | several | - | k141_3128_35 | -
Phosphatidate transport via ABC system (n-C14:0, periplasm) | ATP [cytosol] + H2O [cytosol] + 1,2-ditetradecanoyl-sn-glycerol 3-phosphate [cytosol] → ADP [cytosol] + H+ [cytosol] + 1,2-ditetradecanoyl-sn-glycerol 3-phosphate [periplasm] + Phosphate [cytosol] | several | - | k141_3128_35 | -
Phosphatidate transport via ABC system (n-C14:1, periplasm) | ATP [cytosol] + H2O [cytosol] + 1,2-ditetradec-7-enoyl-sn-glycerol 3-phosphate [cytosol] → ADP [cytosol] + H+ [cytosol] + 1,2-ditetradec-7-enoyl-sn-glycerol 3-phosphate [periplasm] + Phosphate [cytosol] | several | - | k141_3128_35 | -
Phosphatidate transport via ABC system (n-C16:0, periplasm) | ATP [cytosol] + H2O [cytosol] + 1,2-dihexadecanoyl-sn-glycerol 3-phosphate [cytosol] → ADP [cytosol] + H+ [cytosol] + 1,2-dihexadecanoyl-sn-glycerol 3-phosphate [periplasm] + Phosphate [cytosol] | several | - | k141_3128_35 | -
Phosphatidate transport via ABC system (n-C16:1, periplasm) | ATP [cytosol] + H2O [cytosol] + 1,2-dihexadec-9-enoyl-sn-glycerol 3-phosphate [cytosol] → ADP [cytosol] + H+ [cytosol] + 1,2-dihexadec-9-enoyl-sn-glycerol 3-phosphate [periplasm] + Phosphate [cytosol] | several | - | k141_3128_35 | -
Phosphatidate transport via ABC system (n-C18:0, periplasm) | ATP [cytosol] + H2O [cytosol] + 1,2-dioctadecanoyl-sn-glycerol 3-phosphate [cytosol] → ADP [cytosol] + H+ [cytosol] + 1,2-dioctadecanoyl-sn-glycerol 3-phosphate [periplasm] + Phosphate [cytosol] | several | - | k141_3128_35 | -
Phosphatidate transport via ABC system (n-C18:1, periplasm) | ATP [cytosol] + H2O [cytosol] + 1,2-dioctadec-11-enoyl-sn-glycerol 3-phosphate [cytosol] → ADP [cytosol] + H+ [cytosol] + 1,2-dioctadec-11-enoyl-sn-glycerol 3-phosphate [periplasm] + Phosphate [cytosol] | several | - | k141_3128_35 | -
Phenylacetic acid transport via sodium symport MSF | Sodium [periplasm] + Phenylacetic acid [periplasm] ⇌ Sodium [cytosol] + Phenylacetic acid [cytosol] | several | - | k141_2942_1 | -
Phosphatidylethanolamine transport via ABC system (n-C12:0, periplasm) | ATP [cytosol] + H2O [cytosol] + Phosphatidylethanolamine (didodecanoyl, n-C12:0) [cytosol] → ADP [cytosol] + H+ [cytosol] + Phosphatidylethanolamine (didodecanoyl, n-C12:0) [periplasm] + Phosphate [cytosol] | several | - | k141_3128_35 | -
Phosphatidylethanolamine transport via ABC system (n-C14:0, periplasm) | ATP [cytosol] + H2O [cytosol] + Phosphatidylethanolamine (ditetradecanoyl, n-C14:0) [cytosol] → ADP [cytosol] + H+ [cytosol] + Phosphatidylethanolamine (ditetradecanoyl, n-C14:0) [periplasm] + Phosphate [cytosol] | several | - | k141_3128_35 | -
Phosphatidylethanolamine transport via ABC system (n-C14:1, periplasm) | ATP [cytosol] + H2O [cytosol] + Phosphatidylethanolamine (ditetradec-7-enoyl, n-C14:1) [cytosol] → ADP [cytosol] + H+ [cytosol] + Phosphatidylethanolamine (ditetradec-7-enoyl, n-C14:1) [periplasm] + Phosphate [cytosol] | several | - | k141_3128_35 | -
Phosphatidylethanolamine transport via ABC system (n-C16:0, periplasm) | ATP [cytosol] + H2O [cytosol] + Phosphatidylethanolamine (dihexadecanoyl, n-C16:0) [cytosol] → ADP [cytosol] + H+ [cytosol] + Phosphatidylethanolamine (dihexadecanoyl, n-C16:0) [periplasm] + Phosphate [cytosol] | several | - | k141_3128_35 | -
Phosphatidylethanolamine transport via ABC system (n-C16:1, periplasm) | ATP [cytosol] + H2O [cytosol] + Phosphatidylethanolamine (dihexadec-9enoyl, n-C16:1) [cytosol] → ADP [cytosol] + H+ [cytosol] + Phosphatidylethanolamine (dihexadec-9enoyl, n-C16:1) [periplasm] + Phosphate [cytosol] | several | - | k141_3128_35 | -
Phosphatidylethanolamine transport via ABC system (n-C18:0, periplasm) | ATP [cytosol] + H2O [cytosol] + Phosphatidylethanolamine (dioctadecanoyl, n-C18:0) [cytosol] → ADP [cytosol] + H+ [cytosol] + Phosphatidylethanolamine (dioctadecanoyl, n-C18:0) [periplasm] + Phosphate [cytosol] | several | - | k141_3128_35 | -
Phosphatidylethanolamine transport via ABC system (n-C18:1, periplasm) | ATP [cytosol] + H2O [cytosol] + Phosphatidylethanolamine (dioctadec-11-enoyl, n-C18:1) [cytosol] → ADP [cytosol] + H+ [cytosol] + Phosphatidylethanolamine (dioctadec-11-enoyl, n-C18:1) [periplasm] + Phosphate [cytosol] | several | - | k141_3128_35 | -
Phosphoenolpyruvate phosphate antiporter periplasm | Phosphoenolpyruvate [periplasm] + Phosphate [cytosol] → Phosphoenolpyruvate [cytosol] + Phosphate [periplasm] | several | - | k141_1379_75 | -
N-Acetyl-D-glucosamine transport via PEP:Pyr PTS  (periplasm) | N-Acetyl-D-glucosamine [periplasm] + Phosphoenolpyruvate [cytosol] → N-Acetyl-D-glucosamine 6-phosphate [cytosol] + Pyruvate [cytosol] | several | - | (k141_1989_2 and k141_2337_1) or (k141_1989_2 and k141_2337_1 and k141_451_1) or (k141_1989_2 and k141_451_2 and k141_622_1) or (k141_1989_2 and k141_451_1 and k141_451_2 and k141_622_1) | -
N-acetyl-D-mannosamine transport via PTS  (periplasm) | N-Acetyl-D-mannosamine [periplasm] + Phosphoenolpyruvate [cytosol] → N-Acetyl-D-mannosamine 6-phosphate [cytosol] + Pyruvate [cytosol] | several | - | (k141_1510_2 and k141_1519_1 and k141_1989_2 and k141_2971_1) or (k141_1510_2 and k141_1519_1 and k141_1989_2 and k141_2971_1 and k141_451_1) | -
N-acetylmuramate transport via PEP:Pyr PTS (periplasm) | N-Acetylmuramate [periplasm] + Phosphoenolpyruvate [cytosol] → N-acetylmuramate 6-phosphate [cytosol] + Pyruvate [cytosol] | several | - | (k141_1989_2 and k141_451_1 and k141_451_2) or (k141_1848_1 and k141_1989_2 and k141_451_1 and k141_451_2) | -
Arbutin transport via PEP:Pyr PTS (periplasm) | Arbutin [periplasm] + Phosphoenolpyruvate [cytosol] → Arbutin 6-phosphate [cytosol] + Pyruvate [cytosol] | several | - | (k141_1953_1 and k141_1989_2 and k141_451_1) or (k141_1953_2 and k141_1989_2 and k141_451_1) or (k141_1985_4 and k141_1989_2 and k141_451_1) or (k141_1989_2 and k141_451_1 and k141_689_2) | -
L-ascorbate transport via PEP:Pyr PTS (periplasm) | L-Ascorbate [periplasm] + Phosphoenolpyruvate [cytosol] → L-ascorbate-6-phosphate [cytosol] + Pyruvate [cytosol] | several | - | (k141_1989_2 and k141_451_1) or (k141_1989_2 and k141_2884_2 and k141_451_1) | -
Cellobiose transport via PEPPyr PTS | Cellobiose [extracellular space] + Phosphoenolpyruvate [cytosol] → 6-Phospho-beta-D-glucosyl-(1,4)-D-glucose [cytosol] + Pyruvate [cytosol] | several | - | k141_451_1 or (k141_116_2 and k141_451_1) or (k141_1989_2 and k141_451_1) or (k141_1953_2 and k141_1989_2 and k141_451_1) | -
Chitobiose transport via PEP:Pyr PTS (periplasm) | N,N'-diacetylchitobiose [periplasm] + Phosphoenolpyruvate [cytosol] → Diacetylchitobiose-6-phosphate [cytosol] + Pyruvate [cytosol] | several | - | k141_451_1 or (k141_1989_2 and k141_451_1) | -
Fructose transport via PEP:Pyr PTS (f6p generating) (periplasm) | D-Fructose [periplasm] + Phosphoenolpyruvate [cytosol] → D-Fructose 6-phosphate [cytosol] + Pyruvate [cytosol] | several | - | (k141_1510_2 and k141_1519_1 and k141_1989_2 and k141_2971_1) or (k141_1510_2 and k141_1519_1 and k141_1989_2 and k141_2971_1 and k141_451_1) | -
D-fructose transport via PEP:Pyr PTS (periplasm) | D-Fructose [periplasm] + Phosphoenolpyruvate [cytosol] → D-Fructose 1-phosphate [cytosol] + Pyruvate [cytosol] | several | - | (k141_1625_1 and k141_1754_64) or (k141_1309_2 and k141_1625_1 and k141_1989_2) or (k141_1309_2 and k141_1625_1 and k141_1989_2 and k141_451_1) | -
Galactitol transport via PEP:Pyr PTS (periplasm) | Galactitol [periplasm] + Phosphoenolpyruvate [cytosol] → Galactitol 1-phosphate [cytosol] + Pyruvate [cytosol] | several | - | (k141_114_2 and k141_1989_2 and k141_451_1) or (k141_114_1 and k141_114_2 and k141_1989_2 and k141_451_1) | -
D-glucosamine transport via PEP:Pyr PTS (periplasm) | D-Glucosamine [periplasm] + Phosphoenolpyruvate [cytosol] → D-Glucosamine 6-phosphate [cytosol] + Pyruvate [cytosol] | several | - | (k141_1510_2 and k141_1519_1 and k141_1989_2 and k141_2971_1) or (k141_1510_2 and k141_1519_1 and k141_1989_2 and k141_2971_1 and k141_451_1) | -
D-glucose transport via PEP:Pyr PTS (periplasm) | D-Glucose [periplasm] + Phosphoenolpyruvate [cytosol] → D-Glucose 6-phosphate [cytosol] + Pyruvate [cytosol] | several | - | (k141_1989_2 and k141_451_2) or (k141_1989_2 and k141_451_1 and k141_451_2) or (k141_1989_2 and k141_451_2 and k141_622_1) or (k141_1510_2 and k141_1519_1 and k141_1989_2 and k141_2971_1) or (k141_1989_2 and k141_419_3 and k141_451_1 and k141_451_2) or (k141_1989_2 and k141_451_1 and k141_451_2 and k141_622_1) or (k141_1510_2 and k141_1519_1 and k141_1989_2 and k141_2971_1 and k141_451_1) | -
Maltose transport via PEP:Pyr PTS (periplasm) | Maltose [periplasm] + Phosphoenolpyruvate [cytosol] → Maltose 6'-phosphate [cytosol] + Pyruvate [cytosol] | several | - | (k141_1989_2 and k141_451_2) or (k141_1989_2 and k141_451_1 and k141_451_2) or (k141_1989_2 and k141_419_3 and k141_451_1 and k141_451_2) | -
2-O-alpha-mannosyl-D-glycerate transport via PEP:Pyr PTS (periplasm) | 2(alpha-D-Mannosyl)-D-glycerate [periplasm] + Phosphoenolpyruvate [cytosol] → 2(alpha-D-Mannosyl-6-phosphate)-D-glycerate [cytosol] + Pyruvate [cytosol] | several | - | (k141_1625_1 and k141_1989_2 and k141_451_1) or (k141_1989_2 and k141_2244_2 and k141_451_1) | -
D-mannose transport via PEP:Pyr PTS (periplasm) | D-Mannose [periplasm] + Phosphoenolpyruvate [cytosol] → D-Mannose 6-phosphate [cytosol] + Pyruvate [cytosol] | several | - | (k141_1510_2 and k141_1519_1 and k141_1989_2 and k141_2971_1) or (k141_1510_2 and k141_1519_1 and k141_1989_2 and k141_2971_1 and k141_451_1) | -
Mannitol transport via PEP:Pyr PTS (periplasm) | D-Mannitol [periplasm] + Phosphoenolpyruvate [cytosol] → D-Mannitol 1-phosphate [cytosol] + Pyruvate [cytosol] | several | - | (k141_1754_62 and k141_1989_2) or (k141_1989_2 and k141_451_1) or (k141_1754_62 and k141_1989_2 and k141_451_1) | -
D-sorbitol transport via PEP:Pyr PTS (periplasm) | Phosphoenolpyruvate [cytosol] + D-Sorbitol [periplasm] → Pyruvate [cytosol] + D-Sorbitol 6-phosphate [cytosol] | several | - | k141_1989_2 and k141_451_1 | -